Generated by homology with MetaCyc database (JunGeng/Microbiota-D3): dTDP-L-mycarose biosynthesis
Organism: Bacteroides fragilis YCH46
3 reactions and 8 genes.

- alpha-D-glucopyranose 1-phosphate + H+ + dTTP -> dTDP-alpha-D-glucose + diphosphate in the system. glucose-1-phosphate thymidylyltransferase;dTDP-glucose pyrophosphorylase (EC 2.7.7.24), encoded by YP_098090.1 or YP_098378.1 or YP_099867.1 or YP_100941.1 or YP_100989.1.
- dTDP-alpha-D-glucose -> dTDP-4-dehydro-6-deoxy-alpha-D-glucopyranose + H2O in the system. dTDP-glucose 4,6-dehydratase;dTDP-D-glucose 4,6-dehydratase;dTDP-glucose-4,6-dehydratase (EC 4.2.1.46), encoded by YP_098092.1 or YP_100988.1.
- dTDP-4-dehydro-6-deoxy-alpha-D-glucopyranose -> dTDP-2,6-dideoxy-D-glycero-hex-2-enos-4-ulose + H+ + H2O in the system. dTDP-4-dehydro-6-deoxy-D-glucose 2,3-dehydratase, encoded by YP_098094.1. PMID 11932454, 18345667.

Genes: YP_098090.1, YP_098378.1, YP_099867.1, YP_100941.1, YP_100989.1, YP_098092.1, YP_100988.1, YP_098094.1